A KEGG organism pathway
Organism: Ralstonia pseudosolanacearum RS 476 (Prokaryotes > Bacteria > Betaproteobacteria > Ralstonia)
Derived from the reference map by orthology, which does not show that the pathway is active here.
Only part of this genome's gene assignments is listed here.

[Reactions]
3-Hydroxy-3-(4-methylpent-3-en-1-yl)glutaryl-CoA => 7-Methyl-3-oxo-6-octenoyl-CoA. 3-Hydroxy-3-(4-methylpent-3-en-1-yl)glutaryl-CoA <=> 7-Methyl-3-oxo-6-octenoyl-CoA + Acetate (R08090, EC 4.1.3.4). Catalysed by hydroxymethylglutaryl-CoA lyase: CDC45_01345.
7-Methyl-3-oxo-6-octenoyl-CoA => 5-Methylhex-4-enoyl-CoA. 7-Methyl-3-oxo-6-octenoyl-CoA + CoA <=> 5-Methylhex-4-enoyl-CoA + Acetyl-CoA (R08091, EC 2.3.1.16). Catalysed by acetyl-CoA acyltransferase: CDC45_02435, CDC45_09075.
(2E)-5-Methylhexa-2,4-dienoyl-CoA => 3-Hydroxy-5-methylhex-4-enoyl-CoA. (2E)-5-Methylhexa-2,4-dienoyl-CoA + H2O <=> 3-Hydroxy-5-methylhex-4-enoyl-CoA (R08093, EC 4.2.1.17). Catalysed by enoyl-CoA hydratase: CDC45_14640.
5-Methyl-3-oxo-4-hexenoyl-CoA => 3-Methylcrotonyl-CoA. 5-Methyl-3-oxo-4-hexenoyl-CoA + CoA <=> 3-Methylcrotonyl-CoA + Acetyl-CoA (R08095, EC 2.3.1.16). Catalysed by acetyl-CoA acyltransferase: CDC45_02435, CDC45_09075.
cis-2-Methyl-5-isopropylhexa-2,5-dienoyl-CoA => 3-Hydroxy-2,6-dimethyl-5-methylene-heptanoyl-CoA. cis-2-Methyl-5-isopropylhexa-2,5-dienoyl-CoA + H2O <=> 3-Hydroxy-2,6-dimethyl-5-methylene-heptanoyl-CoA (R06411, EC 4.2.1.17). Catalysed by enoyl-CoA hydratase: CDC45_14640.
trans-2-Methyl-5-isopropylhexa-2,5-dienoyl-CoA => 3-Hydroxy-2,6-dimethyl-5-methylene-heptanoyl-CoA. trans-2-Methyl-5-isopropylhexa-2,5-dienoyl-CoA + H2O <=> 3-Hydroxy-2,6-dimethyl-5-methylene-heptanoyl-CoA (R06412, EC 4.2.1.17). Catalysed by enoyl-CoA hydratase: CDC45_14640.

Name of this pathway: Pinene, camphor and geraniol degradation - Ralstonia pseudosolanacearum RS 476
KEGG pathway rpu00907
Class: Metabolism > Metabolism of terpenoids and polyketides
